Galactose metabolism in Listeria monocytogenes serotype 4b str. 81-0592
Subsystem of 1196160.3 (emmamglass/PATHGENN), a genome-scale metabolic model of Listeria monocytogenes serotype 4b str. 81-0592. It holds 10 reactions and 39 genes.
The model file names no subsystems; reactions are grouped by the subsystem or pathway that their identifiers have in BiGG, VMH, KEGG or MetaCyc, so a group may be only a fragment of its pathway.
Gene identifiers with a prefix, such as erm:EYR00_14535, appear to be sequence matches in KEGG and can belong to other species.

reaction | equation | compartment | EC | gene rule | PMID
Protein-N(pai)-phosphohistidine:sugar N(pai)-phosphotransferase | beta-Lactose + Protein N-pros-phosphohistidine <=> Lactose-6-phosphate + Protein histidine | cytosol | 2.7.1.69 | erm:EYR00_14535 or lct:BI355_1205 or ssv:SSU98_1049 or eat:EAT1b_1051 or lmoe:BN418_1054 or ssch:LH95_06740 or liv:LIV_0816 or ssch:LH95_06735 or eft:M395_00605 or sri:SELR_04240 or lje:BUE77_05060 or ssb:SSUBM407_0887 or csb:CLSA_c41100 or spat:A0O21_01305 or schr:DWB92_03165 or seri:SERIO_v1c00550 | -
Protein-N(pai)-phosphohistidine:sugar N(pai)-phosphotransferase | Dulcose + Protein N-pros-phosphohistidine <=> Galactitol 1-phosphate + Protein histidine | cytosol | 2.7.1.69 | lmo:lmo2097 or lmf:LMOf2365_2647 or lmf:LMOf2365_0532 or lmf:LMOf2365_0536 or lmn:LM5578_2298 or lmo:lmo2666 or lmf:LMOf2365_2130 or lmo:lmo2665 or lmf:LMOf2365_0537 | -
Protein-N(Pai)-Phosphohistidine:D-Galactosamine N(Pai)-Phosphotransferase | D-Chondrosamine + Protein N-pros-phosphohistidine <=> D-Galactosamine 6-phosphate + Protein histidine | cytosol | 2.7.1.69 | ppe:PEPE_0171 | -
CTP:D-Tagatose 6-phosphate 1-phosphotransferase | D-Tagatose 6-phosphate + CTP <=> CDP + D-Tagatose 1,6-biphosphate + H+ | cytosol | 2.7.1.11 | lmo:lmo1571 | -
ITP:D-Tagatose 6-phosphate 1-phosphotransferase | ITP + D-Tagatose 6-phosphate <=> IDP + H+ + D-Tagatose 1,6-biphosphate | cytosol | 2.7.1.11 | lmo:lmo1571 | -
UTP:D-Tagatose 6-phosphate 1-phosphotransferase | UTP + D-Tagatose 6-phosphate <=> UDP + H+ + D-Tagatose 1,6-biphosphate | cytosol | 2.7.1.11 | lmo:lmo1571 | -
ATP:D-tagatose-6-phosphate 1-phosphotransferase | ATP + D-Tagatose 6-phosphate <=> ADP + H+ + D-Tagatose 1,6-biphosphate | cytosol | 2.7.1.11, 2.7.1.144, 2.7.1.56 | lmo:lmo1571 | -
D-Tagatose 1,6-Bisphosphate D-Glyceraldehyde-3-Phosphate-Lyase (Glycerone-Phosphate-Forming) | D-Tagatose 1,6-biphosphate <=> Glycerone-phosphate + Glyceraldehyde3-phosphate | cytosol | 4.1.2.40 | leo:AMK43_01060 or lmf:LMOf2365_0568 | -
Sucrose Alpha-Glucohydrolase | H2O + Sucrose <=> D-Fructose + ALPHA-D-GLUCOSE | cytosol | 3.2.1.10, 3.2.1.20, 3.2.1.26 | fln:FLA_4894 or cay:CEA_G2898 or saca:FFV09_16835 or lmf:LMOf2365_0194 or hba:Hbal_2466 or lmf:LMOf2365_0270 or lmf:LMOf2365_0195 | -
4-epimerase | UDP-glucose <=> UDP-galactose | cytosol | 5.1.3.2 | nin:NADRNF5_2114 or tah:SU86_006860 or lmf:LMOf2365_2450 | -